blankName (QuantitativeBiology/ai-hackathon-humangem): genome-scale metabolic model of Homo sapiens
File medium-c7bc04800b527a9b_human1-1.19.0_P1.xml.gz in the GitHub repository QuantitativeBiology/ai-hackathon-humangem.
release_status: release candidate (P1 per D11; built before T1)
model_id: medium-c7bc04800b527a9b
medium: M2(f=1) DMEM+alanine+asparagine+aspartate+glutamate+proline
medium_source_tier: attribution:5
git_commit: b200324e1cd2eb5a760e6213f188eb33fa0dc7ac
input_shas: {"data/Human1/data/metabolicTasks/metabolicTasks_Essential.txt": "d0c58503fc44d1eb49ea1b89f4cc90930a06bcd2c3972083c0986cfb126a0f18", "data/Human1/model/Human-GEM.xml": "5aa161fbd52e79051dc445d87965db0716219d95ef1a6f0a8c5bd51fd60e075c", "data/depmap/Model.csv": "65eb1895800e71a963a3ab56e5d08c8d006cb0d9e7aa68f7e34a3810a2a3cbc7", "results/m6/scores/line_assignment.tsv": "ab0faa7b5b4e8f2638fa814d20a967f53edde7b82baa792d1dd3f9807e734858", "results/m6/scores/w3_mev.tsv": "4fe6bb5a8dc5f4cb22319287ccb9749cf267674bc22f215240058f236331fefd", "results/m6/sweeps/catalog.tsv": "c7b906bf2b31340fcab1f5ac0510a2916bcaadc822383a0125911048721d9cb2", "results/m6/sweeps/ratio_r_human1.parquet": "71267b89b247793898f6e0441612e83dab223c53a9e14b6c5fe95c3cf17b7f18", "results/w2/controls/line_sweeps.tsv": "404018a7ec576e3dcb1d0467f758dcf9653715e286636c5ee5119f5cb21af42e", "results/w2/floor/floor.tsv": "7f6f44ddbd1d82944560d7815f520bc904d41430d945d34d412e8da72434a4b2", "results/w2/floor/floor_mult.tsv": "c691d206f1c1b33ed5668b3e82b1ea71f10eee5f9927e2a7127300d4fbbc5e7b", "results/w2/floor/requirements.tsv": "8365032f180e4dd050ceeca50abae69f7211da5d52f5decb56c40dba2f5b74cc", "results/w2/ko/ratio_r_human1.parquet": "e8050295406794d739b071f669992063f03bebe6f98b47c296803bfe192722ad", "results/w2/media_library/compositions.tsv": "1ae56834254ba1991d25461e1d950962e00f6cd23a5f2ce0c72832d2b2cd8326", "results/w2/media_library/exchange_map.tsv": "b38111abb246e55955b4ca6b65869a3d8e0d84136679ab7c07f7549bf
repaired_reactions: none (generic parent; no context family, nothing pruned or re-opened)
flags: W3-D1;W3-MEV;W2-SHUF;W2-MOPEN

The model has 12971 reactions, 8455 metabolites and 2887 genes. Metabolites by compartment: cytosol 3341, extracellular 1660, endoplasmic reticulum 971, mitochondria 931, peroxisome 507, lysosome 452, Golgi apparatus 361, nucleus 212, inner mitochondria 20.

Subsystems (reactions, genes):
- Transport reactions: 4157, 563
- Exchange/demand reactions: 1658, 0
- Drug metabolism: 572, 55
- Fatty acid oxidation: 441, 70
- Bile acid biosynthesis: 256, 94
- Peptide metabolism: 242, 0
- Formation and hydrolysis of cholesterol esters: 179, 4
- Leukotriene metabolism: 170, 199
- Isolated: 158, 524
- Xenobiotics metabolism: 158, 110
- Phenylalanine, tyrosine and tryptophan biosynthesis: 157, 133
- Arachidonic acid metabolism: 138, 107
- Carnitine shuttle (endoplasmic reticular): 131, 7
- Sphingolipid metabolism: 131, 130
- Nucleotide metabolism: 125, 151
- Carnitine shuttle (mitochondrial): 112, 8
- Purine metabolism: 109, 136
- Glycerophospholipid metabolism: 102, 106
- Arginine and proline metabolism: 99, 58
- N-glycan metabolism: 95, 69
- Inositol phosphate metabolism: 93, 101
- Retinol metabolism: 93, 129
- Steroid metabolism: 92, 88
- Miscellaneous: 80, 95
- Tyrosine metabolism: 78, 60
- Pyrimidine metabolism: 76, 71
- Glycerolipid metabolism: 76, 65
- Keratan sulfate degradation: 76, 13
- Fatty acid biosynthesis: 75, 27
- Omega-3 fatty acid metabolism: 74, 52
- Prostaglandin biosynthesis: 71, 49
- Acyl-CoA hydrolysis: 68, 9
- Fatty acid activation (cytosolic): 67, 16
- Estrogen metabolism: 66, 68
- Folate metabolism: 64, 18
- Glycine, serine and threonine metabolism: 63, 59
- Eicosanoid metabolism: 60, 42
- Cholesterol metabolism: 60, 31
- Omega-6 fatty acid metabolism: 59, 38
- Keratan sulfate biosynthesis: 59, 22
- Carnitine shuttle (cytosolic): 57, 3
- Beta oxidation of even-chain fatty acids (mitochondrial): 57, 14
- Fatty acid activation (endoplasmic reticular): 55, 10
- Valine, leucine, and isoleucine metabolism: 53, 68
- Glycosphingolipid biosynthesis-lacto and neolacto series: 51, 27
- Vitamin E metabolism: 51, 55
- Fatty acid metabolism: 51, 7
- Beta oxidation of even-chain fatty acids (peroxisomal): 50, 9
- Blood group biosynthesis: 49, 16
- Pool reactions: 48, 11
- Cysteine and methionine metabolism: 46, 43
- Chondroitin / heparan sulfate biosynthesis: 45, 43
- Glycolysis / Gluconeogenesis: 44, 73
- Chondroitin sulfate degradation: 44, 17
- Lysine metabolism: 42, 49
- Alanine, aspartate and glutamate metabolism: 41, 35
- Starch and sucrose metabolism: 38, 31
- Amino sugar and nucleotide sugar metabolism: 38, 32
- Beta oxidation of unsaturated fatty acids (n-9) (peroxisomal): 38, 9
- Beta oxidation of odd-chain fatty acids (mitochondrial): 38, 11
- Glycosphingolipid biosynthesis-ganglio series: 37, 25
- Androgen metabolism: 36, 23
- Nicotinate and nicotinamide metabolism: 36, 46
- Protein degradation: 35, 20
- Linoleate metabolism: 35, 63
- Pyruvate metabolism: 34, 47
- Tricarboxylic acid cycle and glyoxylate/dicarboxylate metabolism: 34, 47
- Vitamin D metabolism: 34, 10
- Bile acid recycling: 33, 16
- Fatty acid biosynthesis (even-chain): 32, 6
- Fatty acid biosynthesis (unsaturated): 32, 15
- Glycosylphosphatidylinositol (GPI)-anchor biosynthesis: 31, 28
- Heparan sulfate degradation: 30, 13
- Fatty acid biosynthesis (odd-chain): 29, 1
- Porphyrin metabolism: 28, 22
- Cholesterol biosynthesis 1 (Bloch pathway): 27, 19
- Biopterin metabolism: 27, 12
- Pentose phosphate pathway: 26, 27
- Propanoate metabolism: 25, 43
- Glycosphingolipid metabolism: 25, 75
- Pantothenate and CoA metabolism: 25, 13
- Protein assembly: 24, 13
- Fructose and mannose metabolism: 23, 32
- Metabolism of other amino acids: 23, 28
- Beta oxidation of poly-unsaturated fatty acids (mitochondrial): 22, 8
- Galactose metabolism: 21, 26
- Aminoacyl-tRNA biosynthesis: 21, 21
- Acylglycerides metabolism: 21, 38
- Beta oxidation of unsaturated fatty acids (n-9) (mitochondrial): 21, 12
- Histidine metabolism: 20, 56
- Fatty acid elongation (even-chain): 20, 15
- Beta oxidation of phytanic acid (peroxisomal): 20, 13
- Serotonin and melatonin biosynthesis: 20, 54
- Phosphatidylinositol phosphate metabolism: 20, 22
- O-glycan metabolism: 19, 31
- Beta oxidation of di-unsaturated fatty acids (n-6) (peroxisomal): 18, 9
- Beta oxidation of di-unsaturated fatty acids (n-6) (mitochondrial): 18, 13
- Terpenoid backbone biosynthesis: 18, 15
- Artificial reactions: 18, 0
- Tryptophan metabolism: 17, 21
- Glutathione metabolism: 17, 32
- Beta oxidation of unsaturated fatty acids (n-7) (mitochondrial): 17, 12
- Pentose and glucuronate interconversions: 16, 14
- Beta-alanine metabolism: 16, 20
- Cholesterol biosynthesis 3 (Kandustch-Russell pathway): 16, 9
- Ether lipid metabolism: 16, 43
- Ascorbate and aldarate metabolism: 15, 10
- Beta oxidation of branched-chain fatty acids (mitochondrial): 13, 9
- Fatty acid elongation (odd-chain): 12, 15
- Fatty acid desaturation (even-chain): 12, 5
- Biotin metabolism: 12, 2
- Dietary fiber binding: 12, 0
- Glycosphingolipid biosynthesis-globo series: 11, 15
- Glucocorticoid biosynthesis: 11, 8
- Vitamin B6 metabolism: 11, 7
- Sulfur metabolism: 10, 10
- Oxidative phosphorylation: 10, 106
- ROS detoxification: 10, 4
- Ubiquinone synthesis: 10, 3
- Vitamin A metabolism: 10, 8
- Butanoate metabolism: 9, 18
- C5-branched dibasic acid metabolism: 9, 6
- Protein modification: 8, 8
- Carnitine shuttle (peroxisomal): 8, 7
- Beta oxidation of unsaturated fatty acids (n-7) (peroxisomal): 8, 9
- Riboflavin metabolism: 7, 13
- Thiamine metabolism: 7, 6
- Phenylalanine metabolism: 6, 3
- Lipoic acid metabolism: 4, 3
- Cholesterol biosynthesis 2: 4, 3
- Vitamin B12 metabolism: 4, 2
- Ubiquinone and other terpenoid-quinone biosynthesis: 4, 1
- Heme degradation: 3, 3
- Fatty acid desaturation (odd-chain): 2, 2
- Alkaloids biosynthesis: 2, 0
- Vitamin C metabolism: 2, 3
- Vitamin B2 metabolism: 2, 2
- Hippurate metabolism: 2, 0
- octane oxidation: 2, 3
- Toluene degradation: 2, 1
- Insect hormone biosynthesis: 2, 1
- Beta oxidation of odd-chain fatty acids (peroxisomal): 1, 0
- Glyoxylate and dicarboxylate metabolism: 1, 2
- Urea cycle: 1, 0
- Triacylglycerol synthesis: 1, 0
- Fatty acid degradation: 1, 1
- Pentose Phosphate Pathway: 1, 2

Biomass reaction Generic Human Biomass Reaction: 0.505626 alanine [cytosol] + 0.35926 arginine [cytosol] + 0.279425 asparagine [cytosol] + 0.352607 aspartate [cytosol] + 20.7045 ATP [cytosol] + 0.020401 cholesterol [cytosol] + 0.011658 CL pool [cytosol] + 0.039036 CTP [cytosol] + 0.046571 cysteine [cytosol] + 0.013183 dATP [nucleus] + 0.009442 dCTP [nucleus] + 0.009898 dGTP [nucleus] + 0.013091 dTTP [nucleus] + 0.275194 glucose-6-phosphate [cytosol] + 0.385872 glutamate [cytosol] + 0.325996 glutamine [cytosol] + 0.538891 glycine [cytosol] + 0.036117 GTP [cytosol] + 20.6508 H2O [cytosol] + 0.126406 histidine [cytosol] + 0.286078 isoleucine [cytosol] + 0.545544 leucine [cytosol] + 0.592114 lysine [cytosol] + 0.153018 methionine [cytosol] + 0.154463 PC-LD pool [cytosol] + 0.055374 PE-LD pool [cytosol] + 0.259466 phenylalanine [cytosol] + 0.023315 PI pool [cytosol] + 0.412484 proline [cytosol] + 0.005829 PS-LD pool [cytosol] + 0.392525 serine [cytosol] + 0.017486 SM pool [cytosol] + 0.31269 threonine [cytosol] + 0.013306 tryptophan [cytosol] + 0.159671 tyrosine [cytosol] + 0.053446 UTP [cytosol] + 0.352607 valine [cytosol] + 0.002914 PG-CL pool [cytosol] => 20.6508 ADP [cytosol] + 20.6508 H+ [cytosol] + 20.6508 Pi [cytosol] + biomass [cytosol]

Biomass reaction Biomass maintenance reaction without replication precursors: 0.50563 alanine + 0.35926 arginine + 0.27942 asparagine + 0.35261 aspartate + 20.7045 ATP + 0.020401 cholesterol + 0.011658 CL pool + 0.039036 CTP + 0.046571 cysteine + 0.27519 glucose-6-phosphate + 0.38587 glutamate + 0.326 glutamine + 0.53889 glycine + 0.036117 GTP + 20.6508 H2O + 0.12641 histidine + 0.28608 isoleucine + 0.54554 leucine + 0.59211 lysine + 0.15302 methionine + 0.15446 PC-LD pool + 0.055374 PE-LD pool + 0.25947 phenylalanine + 0.023315 PI pool + 0.41248 proline + 0.005829 PS-LD pool + 0.39253 serine + 0.017486 SM pool + 0.31269 threonine + 0.013306 tryptophan + 0.15967 tyrosine + 0.053446 UTP + 0.35261 valine + 0.002914 PG-CL pool => 20.6508 ADP + 20.6508 H+ + 20.6508 Pi + biomass